One subsystem of KBase model GCF_000196435.1, a genome-scale metabolic model of Bartonella tribocorum CIP 105476: 5 reactions and 2 genes.
The model file names no subsystems; reactions are grouped by the subsystem or pathway that their identifiers have in BiGG, VMH, KEGG or MetaCyc, so a group may be only a fragment of its pathway.

reaction | equation | compartment | EC | gene rule | PMID
L-histidine ammonia-lyase (urocanate-forming) | L-Histidine ⇌ NH3 + Urocanate | cytosol | 4.3.1.3 | BTR_RS06995 | -
Imidazole acetaldehyde:NAD+ oxidoreductase | H2O + NAD + Imidazole acetaldehyde → NADH + 2 H+ + 4-Imidazoleacetate | cytosol | 1.2.1.3 | BTR_RS02745 | -
4,5-Dihydro-4-oxo-5-imidazolepropanoate hydro-lyase | H+ + 4-Imidazolone-5-propanoate → H2O + Urocanate | cytosol | 4.2.1.49 | - | -
N-carbamyl-L-glutamate amidohydrolase | CO2 + NH3 + L-Glutamate → H2O + 2 H+ + N-Carbamyl-L-glutamate | cytosol | 3.5.1.87 | - | -
rxn03329 | H+ + N-Carbamyl-L-glutamate → H2O + Hydantoin-propionate | cytosol | - | - | -

Genes: BTR_RS06995, BTR_RS02745

Subsystem: Histidine metabolism